Arginine and proline metabolism in Mycoplasmopsis arginini
Subsystem of KBase model GCF_001547975.1, a genome-scale metabolic model of Mycoplasmopsis arginini. It holds 6 reactions and 2 genes.
The model file names no subsystems; reactions are grouped by the subsystem or pathway that their identifiers have in BiGG, VMH, KEGG or MetaCyc, so a group may be only a fragment of its pathway.

1. L-glutamate 5-semialdehyde dehydratase (spontaneous) (rxn02374_c0)
   L-Glutamate5-semialdehyde -> H2O + H+ + 1-Pyrroline-5-carboxylate  (cytosol)

2. L-Proline:NAD+ 5-oxidoreductase (rxn00929_c0), EC 1.5.1.2
   NADH + 2 H+ + 1-Pyrroline-5-carboxylate -> NAD + L-Proline  (cytosol)

3. L-Arginine iminohydrolase (rxn00395_c0), EC 3.5.3.6
   H2O + L-Arginine -> NH3 + Citrulline  (cytosol)
   Genes: arcA [MARG145_RS02570]

4. Carbamoyl-phosphate:L-ornithine carbamoyltransferase (rxn01019_c0), EC 2.1.3.3
   Ornithine + Carbamoylphosphate -> Phosphate + H+ + Citrulline  (cytosol)
   Genes: argF [MARG145_RS02450]

5. L-ornithine carboxy-lyase (putrescine-forming) (rxn00470_c0), EC 4.1.1.17
   Ornithine + H+ -> CO2 + Putrescine  (cytosol)

6. 4-aminobutanal:NAD+ 1-oxidoreductase (rxn01851_c0), EC 1.2.1.-, 1.2.1.19, 1.2.1.3
   NADH + 2 H+ + GABA -> H2O + NAD + 4-Aminobutanal  (cytosol)

Genes: arcA, argF